Oxidative Phosphorylation in an organism or community that the file does not name
Subsystem of SRR9274583.asm1 (Gibbons-Lab/2021_microbiome_course_data), a genome-scale metabolic model of an organism or community that the file does not name. It holds 11 reactions and 18 genes.
The model file names no subsystems; reactions are grouped by the subsystem or pathway that their identifiers have in BiGG, VMH, KEGG or MetaCyc, so a group may be only a fragment of its pathway.

- ADP [cytosol] + 4 H+ [periplasm] + Phosphate [cytosol] <-> ATP [cytosol] + H2O [cytosol] + 3 H+ [cytosol]. ATP synthase (four protons for one ATP) (periplasm) (EC 3.6.3.14), encoded by (k141_36_145 and k141_36_150 and k141_36_151) or (k141_36_145 and k141_36_150 and k141_36_152) or (k141_36_145 and k141_36_150 and k141_36_151 and k141_36_152).
- ATP [cytosol] + Calcium [extracellular space] + H2O [cytosol] -> ADP [cytosol] + Calcium [cytosol] + H+ [cytosol] + Phosphate [cytosol]. Calcium transport via ABC system (EC 3.6.3.8), encoded by k141_14_85 or k141_48_167.
- 2 H+ [cytosol] + Menaquinol 8 [cytosol] + 0.5 O2 [cytosol] -> H2O [cytosol] + 2 H+ [periplasm] + Menaquinone 8 [cytosol]. Cytochrome oxidase bd (menaquinol-8: 2 protons) (periplasm), encoded by k141_48_6.
- Nicotinamide adenine dinucleotide + Nicotinamide adenine dinucleotide phosphate - reduced -> Nicotinamide adenine dinucleotide - reduced + Nicotinamide adenine dinucleotide phosphate in the cytosol. NAD transhydrogenase (EC 1.6.1.1, 1.6.1.2, 1.6.1.3), encoded by k141_10_38 or k141_36_280 or (k141_10_36 and k141_10_38) or (k141_10_36 and k141_10_37 and k141_10_38).
- ATP + Phosphate -> ADP + Diphosphate in the cytosol. Polyphosphate kinase, encoded by k141_36_41 or k141_74_283.
- ATP + Diphosphate -> ADP + Inorganic triphosphate in the cytosol. Polyphosphate kinase, encoded by k141_36_41 or k141_74_283.
- Flavin adenine dinucleotide reduced + Ubiquinone-8 -> Flavin adenine dinucleotide oxidized + Ubiquinol-8 in the cytosol. Succinate dehyrdogenase, encoded by k141_61_30 and k141_61_34.
- Ubiquinone-8 + Succinate -> Fumarate + Ubiquinol-8 in the cytosol. Succinate dehydrogenase (irreversible), encoded by k141_61_30 or (k141_61_30 and k141_61_34).
- Ubiquinol-8 [cytosol] + Tetrathionate [periplasm] -> 2 H+ [periplasm] + Ubiquinone-8 [cytosol] + 2 Thiosulfate [periplasm]. Tetrathionate Dehydrogenase ubiquinone 8  periplasm, no gene assigned.
- 2 H+ [periplasm] + Nicotinamide adenine dinucleotide - reduced [cytosol] + Nicotinamide adenine dinucleotide phosphate [cytosol] -> 2 H+ [cytosol] + Nicotinamide adenine dinucleotide [cytosol] + Nicotinamide adenine dinucleotide phosphate - reduced [cytosol]. NAD(P) transhydrogenase (periplasm) (EC 1.6.1.1), encoded by k141_10_36 and k141_10_38.
- H+ + Nicotinamide adenine dinucleotide phosphate - reduced + Oxidized thioredoxin -> Nicotinamide adenine dinucleotide phosphate + Reduced thioredoxin in the cytosol. Thioredoxin reductase (NADPH) (EC 1.6.4.5, 1.8.1.9), encoded by k141_14_23 or k141_14_64 or k141_74_7 or (k141_14_64 and k141_74_7).